One subsystem of JX_bin_12_pep (JianfengLiu1/Biohydrogen_GEMs_iMeta), a genome-scale metabolic model of an organism or community that the file does not name: 6 reactions and 4 genes.
The model file names no subsystems; reactions are grouped by the subsystem or pathway that their identifiers have in BiGG, VMH, KEGG or MetaCyc, so a group may be only a fragment of its pathway.

1. ATP:GTP 3'-diphosphotransferase, EC 2.7.6.5
   ATP + GTP → AMP + Guanosine 3'-diphosphate 5'-triphosphate + H+  (cytosol)
   Genes: JX_bin_12_GM001304

2. Hydroxyethylthiazole kinase
   4-Methyl-5-(2-hydroxyethyl)-thiazole + ATP → 4-Methyl-5-(2-phosphoethyl)-thiazole + ADP + H+  (cytosol)

3. 6-hydroxymethyl-dihydropterin pyrophosphokinase
   6-hydroxymethyl dihydropterin + ATP → 6-hydroxymethyl-dihydropterin pyrophosphate + AMP + H+  (cytosol)
   Genes: JX_bin_12_GM001771

4. Staphyloferrin A Mediated Iron Acquisition
   Fe2+ + Staphyloferrin A ⇌ Iron bound extracellular staphyloferrin A  (extracellular space)
   Genes: JX_bin_12_GM001390

5. Staphyloferrin B Mediated Iron Acquisition
   Fe2+ + Staphyloferrin B ⇌ Iron bound extracellular staphyloferrin B  (extracellular space)
   Genes: JX_bin_12_GM001390

6. Hydrogen peroxide reductase (thioredoxin), EC 1.11.1.15, 1.11.1.16
   Hydrogen peroxide + Reduced thioredoxin → 2 H2O + Oxidized thioredoxin  (cytosol)
   Genes: JX_bin_12_GM000294

Genes: JX_bin_12_GM001304, JX_bin_12_GM001771, JX_bin_12_GM001390, JX_bin_12_GM000294

Subsystem: Cofactor and Prosthetic Group Metabolism